Gut microbiome atlas model msp_0107: Ether lipid metabolism
Organism: Anaerostipes hadrus 1 (metagenomic species pangenome msp_0107)
3 reactions.
The model file names no subsystems; reactions are grouped by the subsystem or pathway that their identifiers have in BiGG, VMH, KEGG or MetaCyc, so a group may be only a fragment of its pathway.

1. 1-Alkyl-2-acetyl-sn-glycero-3-phosphocholine acetohydrolase, EC 3.1.1.47
   H2O + 2-Acetyl-1-alkyl-sn-glycero-3-phosphocholine → Acetate + H+ + 1-Alkyl-sn-glycero-3-phosphocholine  (cytosol)

2. Acetyl-CoA:1-alkyl-sn-glycero-3-phosphate 2-O-acetyltransferase, EC 2.3.1.51
   Acyl-CoA + 1-Alkyl-sn-glycero-3-phosphate → CoA + 2-Acyl-1-alkyl-sn-glycero-3-phosphate  (cytosol)

3. Plasmenylethanolamine ethanolamine phosphohydrolase, EC 3.1.4.3
   H2O + H+ + Plasmenylethanolamine → Phosphoethanolamine + 1-Alkenyl-2-acylglycerol  (cytosol)